One subsystem of Universal-model-MNXref-balanced (pwendering/COMMIT), a genome-scale metabolic model of an organism or community that the file does not name: 4507 reactions (part 12 of 18).
The model file names no subsystems; reactions are grouped by the subsystem or pathway that their identifiers have in BiGG, VMH, KEGG or MetaCyc, so a group may be only a fragment of its pathway.

2633. MNXR136192_e
   H(+) [cytosol] + tetradecanoate [cytosol] <=> H(+) [extracellular space] + tetradecanoate [extracellular space]

2634. MNXR99094_e
   Cis-tetradec-7-enoyl-[acyl-carrier protein] (n-C14:1) [cytosol] <=> Cis-tetradec-7-enoyl-[acyl-carrier protein] (n-C14:1) [extracellular space]

2635. MNXR99095_e
   H(+) [extracellular space] + Tetradecenoyl-CoA (n-C14:1CoA) [extracellular space] + ADP [extracellular space] + phosphate [extracellular space] <=> Tetradecenoyl-CoA (n-C14:1CoA) [cytosol] + H2O [extracellular space] + ATP [extracellular space]

2636. MNXR99149_e
   H(+) [cytosol] + diphosphate [cytosol] + AMP [cytosol] + Tetradecenoyl-CoA (n-C14:1CoA) [cytosol] <=> CoA [cytosol] + ATP [cytosol] + H(+) [extracellular space] + Tetradecenoate (n-C14:1) [extracellular space]

2637. MNXR99096_e
   Tetradecenoate (n-C14:1) [cytosol] <=> Tetradecenoate (n-C14:1) [extracellular space]

2638. MNXR99098_e
   Palmitoyl-ACP (n-C16:0ACP) [cytosol] <=> Palmitoyl-ACP (n-C16:0ACP) [extracellular space]

2639. MNXR99104_e
   Cis-hexadec-9-enoyl-[acyl-carrier protein] (n-C16:1) [cytosol] <=> Cis-hexadec-9-enoyl-[acyl-carrier protein] (n-C16:1) [extracellular space]

2640. MNXR99107_e
   Octadecanoyl-ACP (n-C18:0ACP) [cytosol] <=> Octadecanoyl-ACP (n-C18:0ACP) [extracellular space]

2641. MNXR99114_e
   Cis-octadec-11-enoyl-[acyl-carrier protein] (n-C18:1) [cytosol] <=> Cis-octadec-11-enoyl-[acyl-carrier protein] (n-C18:1) [extracellular space]

2642. MNXR99115_e
   Octadecenoyl-CoA (n-C18:1CoA) [cytosol] + H2O [extracellular space] + ATP [extracellular space] <=> H(+) [extracellular space] + Octadecenoyl-CoA (n-C18:1CoA) [extracellular space] + ADP [extracellular space] + phosphate [extracellular space]

2643. MNXR102156_e
   Octadecenoyl-CoA (n-C18:1CoA) [cytosol] <=> Octadecenoyl-CoA (n-C18:1CoA) [extracellular space]

2644. MNXR99119_e
   Octadecynoyl ACP n C182ACP [cytosol] <=> Octadecynoyl ACP n C182ACP [extracellular space]

2645. MNXR99120_e
   Octadecynoyl CoA n C182CoA [cytosol] + H2O [extracellular space] + ATP [extracellular space] <=> H(+) [extracellular space] + Octadecynoyl CoA n C182CoA [extracellular space] + ADP [extracellular space] + phosphate [extracellular space]

2646. MNXR99121_e
   Tetracosanoate n C240 [cytosol] <=> Tetracosanoate n C240 [extracellular space]

2647. MNXR99122_e
   Hexacosanoate n C260 [cytosol] <=> Hexacosanoate n C260 [extracellular space]

2648. MNXR99126_e
   octanoate [cytosol] <=> octanoate [extracellular space]

2649. MNXR99206_e
   H(+) [cytosol] + diphosphate [cytosol] + AMP [cytosol] + octanoyl-CoA [cytosol] <=> CoA [cytosol] + ATP [cytosol] + H(+) [extracellular space] + octanoate [extracellular space]

2650. MNXR135811_e
   diphosphate [cytosol] + AMP [cytosol] + octanoyl-CoA [cytosol] <=> CoA [cytosol] + ATP [cytosol] + octanoate [extracellular space]

2651. MNXR99199_e
   H(+) [cytosol] + diphosphate [cytosol] + AMP [cytosol] + 2-methylpropanoyl-CoA [cytosol] <=> CoA [cytosol] + ATP [cytosol] + H(+) [extracellular space] + 2-methylpropanoate [extracellular space]

2652. MNXR100778_e
   2-methylpropanoate [cytosol] <=> 2-methylpropanoate [extracellular space]

2653. MNXR99203_e
   H(+) [cytosol] + diphosphate [cytosol] + AMP [cytosol] + pentanoyl-CoA [cytosol] <=> CoA [cytosol] + ATP [cytosol] + H(+) [extracellular space] + pentanoate [extracellular space]

2654. MNXR103320_e
   pentanoate [cytosol] <=> pentanoate [extracellular space]

2655. MNXR99204_e
   H(+) [cytosol] + diphosphate [cytosol] + AMP [cytosol] + Hexanoyl-CoA (n-C6:0CoA) [cytosol] <=> CoA [cytosol] + ATP [cytosol] + H(+) [extracellular space] + hexanoate [extracellular space]

2656. MNXR100622_e
   H(+) [cytosol] + hexanoate [cytosol] <=> H(+) [extracellular space] + hexanoate [extracellular space]

2657. MNXR100750_e
   hexanoate [cytosol] <=> hexanoate [extracellular space]

2658. MNXR135810_e
   diphosphate [cytosol] + AMP [cytosol] + hexanoyl-CoA [cytosol] <=> CoA [cytosol] + ATP [cytosol] + hexanoate [extracellular space]

2659. MNXR99210_e
   FMN [cytosol] + FAD [extracellular space] <=> FAD [cytosol] + FMN [extracellular space]

2660. MNXR124060_e
   FMN [cytosol] <=> FMN [extracellular space]

2661. MNXR99212_e
   FADH2 [cytosol] <=> FADH2 [extracellular space]

2662. MNXR99217_e
   FAD [cytosol] <=> FAD [extracellular space]

2663. MNXR99238_e
   formaldehyde [cytosol] <=> formaldehyde [extracellular space]

2664. MNXR99500_e
   beta-D-fructofuranose 1,6-bisphosphate [cytosol] <=> beta-D-fructofuranose 1,6-bisphosphate [extracellular space]

2665. MNXR99511_e
   H(+) [cytosol] + ferric 2,3-dihydroxybenzoylserine [cytosol] + ADP [cytosol] + phosphate [cytosol] <=> H2O [cytosol] + ATP [cytosol] + ferric 2,3-dihydroxybenzoylserine [extracellular space]

2666. MNXR142960_e
   ferric 2,3-dihydroxybenzoylserine [cytosol] <=> ferric 2,3-dihydroxybenzoylserine [extracellular space]

2667. MNXR99519_e
   H(+) [cytosol] + iron(III) hydroxamate [cytosol] + ADP [cytosol] + phosphate [cytosol] <=> H2O [cytosol] + ATP [cytosol] + iron(III) hydroxamate [extracellular space]

2668. MNXR142961_e
   iron(III) hydroxamate [cytosol] <=> iron(III) hydroxamate [extracellular space]

2669. MNXR99529_e
   24-methylene-5alpha-cholest-8-en-3beta-ol [cytosol] <=> 24-methylene-5alpha-cholest-8-en-3beta-ol [extracellular space]

2670. MNXR99535_e
   H(+) [cytosol] + ferrichrome [cytosol] + ADP [cytosol] + phosphate [cytosol] <=> H2O [cytosol] + ATP [cytosol] + ferrichrome [extracellular space]

2671. MNXR123118_e
   ferrichrome [cytosol] <=> ferrichrome [extracellular space]

2672. MNXR99546_e
   H(+) [cytosol] + ADP [cytosol] + ferrienterobactin [cytosol] + phosphate [cytosol] <=> H2O [cytosol] + ATP [cytosol] + ferrienterobactin [extracellular space]

2673. MNXR142965_e
   ferrienterobactin [cytosol] <=> ferrienterobactin [extracellular space]

2674. MNXR99573_e
   ferrioxamine E [cytosol] <=> ferrioxamine E [extracellular space]

2675. MNXR99579_e
   Ferrioxamine-G [cytosol] <=> Ferrioxamine-G [extracellular space]

2676. MNXR99584_e
   ferulate [cytosol] <=> ferulate [extracellular space]

2677. MNXR99589_e
   Fe [cytosol] <=> Fe [extracellular space]

2678. MNXR99611_e
   formamide [cytosol] <=> formamide [extracellular space]

2679. MNXR134995_e
   H(+) [cytosol] + formamide [cytosol] <=> H(+) [extracellular space] + formamide [extracellular space]

2680. MNXR99612_e
   H(+) [cytosol] + folate [cytosol] <=> H(+) [extracellular space] + folate [extracellular space]

2681. MNXR105408_e
   folate [cytosol] <=> folate [extracellular space]

2682. MNXR99619_e
   formyl-CoA [cytosol] <=> formyl-CoA [extracellular space]

2683. MNXR99646_e
   (2E,6E)-farnesyl diphosphate [cytosol] <=> (2E,6E)-farnesyl diphosphate [extracellular space]

2684. MNXR99656_e
   H(+) [cytosol] + D-fructosyl-L-lysine [cytosol] <=> H(+) [extracellular space] + D-fructosyl-L-lysine [extracellular space]

2685. MNXR99657_e
   D-fructosyl-L-lysine [cytosol] <=> D-fructosyl-L-lysine [extracellular space]

2686. MNXR99658_e
   H(+) [cytosol] + D-fructuronate [cytosol] <=> H(+) [extracellular space] + D-fructuronate [extracellular space]

2687. MNXR99659_e
   D-fructuronate [cytosol] <=> D-fructuronate [extracellular space]

2688. MNXR99674_e
   Fuc13galacglcgal14acglcgalgluside hs [cytosol] <=> Fuc13galacglcgal14acglcgalgluside hs [extracellular space]

2689. MNXR99676_e
   Fuc14galacglcgalgluside hs [cytosol] <=> Fuc14galacglcgalgluside hs [extracellular space]

2690. MNXR99678_e
   Fucacgalfucgalacglcgalgluside hs [cytosol] <=> Fucacgalfucgalacglcgalgluside hs [extracellular space]

2691. MNXR99679_e
   alpha-D-GalNAc-(1->3)-[alpha-L-Fuc-(1->2)]-beta-D-Gal-(1->3)-[alpha-L-Fuc-(1->4)]-beta-D-GlcNAc-(1->3)-beta-D-Gal-(1->4)-beta-D-Glc-(1->1')-Cer [cytosol] <=> alpha-D-GalNAc-(1->3)-[alpha-L-Fuc-(1->2)]-beta-D-Gal-(1->3)-[alpha-L-Fuc-(1->4)]-beta-D-GlcNAc-(1->3)-beta-D-Gal-(1->4)-beta-D-Glc-(1->1')-Cer [extracellular space]

2692. MNXR99680_e
   Fucacngal14acglcgalgluside hs [cytosol] <=> Fucacngal14acglcgalgluside hs [extracellular space]

2693. MNXR99681_e
   alpha-Neu5Ac-(2->3)-beta-D-Gal (1->4)-[alpha-L-Fuc-(1->3)]-beta-D-GlcNAc-(1->3)-beta-D-Gal-(1->4)-beta-D-Glc-(11')-Cer [cytosol] <=> alpha-Neu5Ac-(2->3)-beta-D-Gal (1->4)-[alpha-L-Fuc-(1->3)]-beta-D-GlcNAc-(1->3)-beta-D-Gal-(1->4)-beta-D-Glc-(11')-Cer [extracellular space]

2694. MNXR99682_e
   Fucacngalacglcgalgluside hs [cytosol] <=> Fucacngalacglcgalgluside hs [extracellular space]

2695. MNXR99686_e
   Fucfuc12gal14acglcgalgluside hs [cytosol] <=> Fucfuc12gal14acglcgalgluside hs [extracellular space]

2696. MNXR99687_e
   alpha-L-Fuc-(1->2)-beta-D-Gal-(1->4)-[alpha-L-Fuc-(1->3)]-beta-D-GlcNAc-(1->3)-beta-D-Gal-(1->4)-beta-D-Glc-(1->1')-Cer [cytosol] <=> alpha-L-Fuc-(1->2)-beta-D-Gal-(1->4)-[alpha-L-Fuc-(1->3)]-beta-D-GlcNAc-(1->3)-beta-D-Gal-(1->4)-beta-D-Glc-(1->1')-Cer [extracellular space]

2697. MNXR99688_e
   Fucfuc132galacglcgal14acglcgalgluside hs [cytosol] <=> Fucfuc132galacglcgal14acglcgalgluside hs [extracellular space]

2698. MNXR99690_e
   Fucfucfucgalacglc13galacglcgal14acglcgalgluside hs [cytosol] <=> Fucfucfucgalacglc13galacglcgal14acglcgalgluside hs [extracellular space]

2699. MNXR99692_e
   Fucfucfucgalacglcgal14acglcgalgluside hs [cytosol] <=> Fucfucfucgalacglcgal14acglcgalgluside hs [extracellular space]

2700. MNXR99694_e
   Fucfucgalacglcgalgluside hs [cytosol] <=> Fucfucgalacglcgalgluside hs [extracellular space]

2701. MNXR99695_e
   Leb glycolipid [cytosol] <=> Leb glycolipid [extracellular space]

2702. MNXR99696_e
   Fucgal14acglcgalgluside hs [cytosol] <=> Fucgal14acglcgalgluside hs [extracellular space]

2703. MNXR99697_e
   beta-D-galactosyl-(1->4)-[alpha-L-fucosyl-(1->3)]-N-acetyl-beta-D-glucosaminyl-(1->3)-beta-D-galactosyl-(1->4)-beta-D-glucosyl-(11')-ceramide [cytosol] <=> beta-D-galactosyl-(1->4)-[alpha-L-fucosyl-(1->3)]-N-acetyl-beta-D-glucosaminyl-(1->3)-beta-D-galactosyl-(1->4)-beta-D-glucosyl-(11')-ceramide [extracellular space]

2704. MNXR99698_e
   Fucgalfucgalacglcgalgluside hs [cytosol] <=> Fucgalfucgalacglcgalgluside hs [extracellular space]

2705. MNXR99700_e
   Fucgalgbside hs [cytosol] <=> Fucgalgbside hs [extracellular space]

2706. MNXR99701_e
   Fucosyl galactosylgloboside [cytosol] <=> Fucosyl galactosylgloboside [extracellular space]

2707. MNXR99703_e
   H(+) [cytosol] + MNXM40586 [cytosol] <=> H(+) [extracellular space] + MNXM40586 [extracellular space]

2708. MNXR99704_e
   MNXM40586 [cytosol] <=> MNXM40586 [extracellular space]

2709. MNXR99837_e
   G1m6masnB1 [cytosol] <=> G1m6masnB1 [extracellular space]

2710. MNXR99838_e
   G1m7masnB [cytosol] <=> G1m7masnB [extracellular space]

2711. MNXR99839_e
   G1m7masnC [cytosol] <=> G1m7masnC [extracellular space]

2712. MNXR99840_e
   G1m8masn [cytosol] <=> G1m8masn [extracellular space]

2713. MNXR99847_e
   D-glucopyranose 1-phosphate(2-) [cytosol] + phosphate [extracellular space] <=> phosphate [cytosol] + D-glucopyranose 1-phosphate(2-) [extracellular space]

2714. MNXR99848_e
   D-glucopyranose 1-phosphate(2-) [cytosol] + 2 phosphate [extracellular space] <=> 2 phosphate [cytosol] + D-glucopyranose 1-phosphate(2-) [extracellular space]

2715. MNXR99849_e
   D-glucopyranose 1-phosphate(2-) [cytosol] <=> D-glucopyranose 1-phosphate(2-) [extracellular space]

2716. MNXR137097_e
   H(+) [cytosol] + D-glucopyranose 1-phosphate(2-) [cytosol] <=> H(+) [extracellular space] + D-glucopyranose 1-phosphate(2-) [extracellular space]

2717. MNXR99851_e
   G2m8masn [cytosol] <=> G2m8masn [extracellular space]

2718. MNXR99853_e
   G3m8masn [cytosol] <=> G3m8masn [extracellular space]

2719. MNXR99873_e
   H(+) [cytosol] + sn-glycerol 3-phosphocholine [cytosol] + ADP [cytosol] + phosphate [cytosol] <=> H2O [cytosol] + ATP [cytosol] + sn-glycerol 3-phosphocholine [extracellular space]

2720. MNXR99874_e
   sn-glycerol 3-phosphocholine [cytosol] <=> sn-glycerol 3-phosphocholine [extracellular space]

2721. MNXR99883_e
   H(+) [cytosol] + sn-glycero-3-phosphoethanolamine [cytosol] + ADP [cytosol] + phosphate [cytosol] <=> H2O [cytosol] + ATP [cytosol] + sn-glycero-3-phosphoethanolamine [extracellular space]

2722. MNXR99884_e
   sn-glycero-3-phosphoethanolamine [cytosol] <=> sn-glycero-3-phosphoethanolamine [extracellular space]

2723. MNXR99885_e
   H(+) [cytosol] + glycerophosphoglycerol [cytosol] + ADP [cytosol] + phosphate [cytosol] <=> H2O [cytosol] + ATP [cytosol] + glycerophosphoglycerol [extracellular space]

2724. MNXR99886_e
   glycerophosphoglycerol [cytosol] <=> glycerophosphoglycerol [extracellular space]

2725. MNXR99892_e
   H(+) [cytosol] + ADP [cytosol] + phosphate [cytosol] + sn-glycero-3-phospho-L-serine [cytosol] <=> H2O [cytosol] + ATP [cytosol] + sn-glycero-3-phospho-L-serine [extracellular space]

2726. MNXR99893_e
   sn-glycero-3-phospho-L-serine [cytosol] <=> sn-glycero-3-phospho-L-serine [extracellular space]

2727. MNXR99902_e
   alpha-D-glucose 6-phosphate [cytosol] + phosphate [extracellular space] <=> phosphate [cytosol] + alpha-D-glucose 6-phosphate [extracellular space]

2728. MNXR99904_e
   beta-D-glucose 6-phosphate [cytosol] + phosphate [extracellular space] <=> phosphate [cytosol] + beta-D-glucose 6-phosphate [extracellular space]

2729. MNXR99919_e
   Glucosaminyl-acylphosphatidylinositol [cytosol] <=> Glucosaminyl-acylphosphatidylinositol [extracellular space]

2730. MNXR99923_e
   alpha-D-galactose 1-phosphate [cytosol] <=> alpha-D-galactose 1-phosphate [extracellular space]

2731. MNXR99929_e
   Galacglcgalgbside hs [cytosol] <=> Galacglcgalgbside hs [extracellular space]

2732. MNXR99930_e
   Gal-GlcNAc-Gal globoside [cytosol] <=> Gal-GlcNAc-Gal globoside [extracellular space]

2733. MNXR99933_e
   MNXM147460 [cytosol] <=> MNXM147460 [extracellular space]

2734. MNXR99958_e
   H(+) [cytosol] + L-galactonate [cytosol] <=> H(+) [extracellular space] + L-galactonate [extracellular space]

2735. MNXR99959_e
   L-galactonate [cytosol] <=> L-galactonate [extracellular space]

2736. MNXR99960_e
   H(+) [cytosol] + D-galactonate [cytosol] <=> H(+) [extracellular space] + D-galactonate [extracellular space]

2737. MNXR99961_e
   D-galactonate [cytosol] <=> D-galactonate [extracellular space]

2738. MNXR99962_e
   H(+) [cytosol] + galactarate [cytosol] <=> H(+) [extracellular space] + galactarate [extracellular space]

2739. MNXR99963_e
   galactarate [cytosol] <=> galactarate [extracellular space]

2740. MNXR99966_e
   Galfuc12gal14acglcgalgluside hs [cytosol] <=> Galfuc12gal14acglcgalgluside hs [extracellular space]

2741. MNXR99967_e
   (Gal)3 (Glc)1 (GlcNAc)1 (LFuc)1 (Cer)1 [cytosol] <=> (Gal)3 (Glc)1 (GlcNAc)1 (LFuc)1 (Cer)1 [extracellular space]

2742. MNXR99968_e
   Galfucgalacglcgal14acglcgalgluside hs [cytosol] <=> Galfucgalacglcgal14acglcgalgluside hs [extracellular space]

2743. MNXR99969_e
   alpha-D-galactosyl-(1->3)-[alpha-L-fucosyl-(1->2)]-beta-D-galactosyl-(1->4)-N-acetyl-beta-D-glucosaminyl-(1->3)-beta-D-galactosyl-(1->4)-N-acetyl-beta-D-glucosaminyl-(1->3)-beta-D-galactosyl-(1->4)-beta-D-glucosyl-(11')-N-acyl-sphing-4-enine [cytosol] <=> alpha-D-galactosyl-(1->3)-[alpha-L-fucosyl-(1->2)]-beta-D-galactosyl-(1->4)-N-acetyl-beta-D-glucosaminyl-(1->3)-beta-D-galactosyl-(1->4)-N-acetyl-beta-D-glucosaminyl-(1->3)-beta-D-galactosyl-(1->4)-beta-D-glucosyl-(11')-N-acyl-sphing-4-enine [extracellular space]

2744. MNXR99970_e
   Galgalfucfucgalacglcgalacglcgal14acglcgalgluside hs [cytosol] <=> Galgalfucfucgalacglcgalacglcgal14acglcgalgluside hs [extracellular space]

2745. MNXR99971_e
   (Gal)6 (Glc)1 (GlcNAc)3 (LFuc)2 (Cer)1 [cytosol] <=> (Gal)6 (Glc)1 (GlcNAc)3 (LFuc)2 (Cer)1 [extracellular space]

2746. MNXR99972_e
   Galgalgalthcrm hs [cytosol] <=> Galgalgalthcrm hs [extracellular space]

2747. MNXR99973_e
   Gal-Gal-Gal-Gal-Gal-Glc-Cer [cytosol] <=> Gal-Gal-Gal-Gal-Gal-Glc-Cer [extracellular space]

2748. MNXR99974_e
   Galgluside hs [cytosol] <=> Galgluside hs [extracellular space]

2749. MNXR99975_e
   Galactosyl glucosyl ceramide [cytosol] <=> Galactosyl glucosyl ceramide [extracellular space]

2750. MNXR100012_e
   Galside hs [cytosol] <=> Galside hs [extracellular space]

2751. MNXR100013_e
   D-galactosyl-N-acylsphingosine [cytosol] <=> D-galactosyl-N-acylsphingosine [extracellular space]

2752. MNXR100019_e
   galactitol [cytosol] <=> galactitol [extracellular space]

2753. MNXR137098_e
   H(+) [cytosol] + galactitol [cytosol] <=> H(+) [extracellular space] + galactitol [extracellular space]

2754. MNXR100020_e
   H(+) [cytosol] + D-galactupyranuronate [cytosol] <=> H(+) [extracellular space] + D-galactupyranuronate [extracellular space]

2755. MNXR100021_e
   D-galactupyranuronate [cytosol] <=> D-galactupyranuronate [extracellular space]

2756. MNXR100048_e
   3,4,5-trihydroxybenzoate [cytosol] <=> 3,4,5-trihydroxybenzoate [extracellular space]

2757. MNXR100049_e
   H(+) [cytosol] + 3,4,5-trihydroxybenzoate [cytosol] <=> H(+) [extracellular space] + 3,4,5-trihydroxybenzoate [extracellular space]

2758. MNXR100058_e
   Gbside hs [cytosol] <=> Gbside hs [extracellular space]

2759. MNXR100061_e
   glycolaldehyde [cytosol] <=> glycolaldehyde [extracellular space]

2760. MNXR100062_e
   gamma-carotene [cytosol] <=> gamma-carotene [extracellular space]

2761. MNXR100079_e
   Gd1b2 hs [cytosol] <=> Gd1b2 hs [extracellular space]

2762. MNXR100080_e
   GD1beta [cytosol] <=> GD1beta [extracellular space]

2763. MNXR100081_e
   Gd1c hs [cytosol] <=> Gd1c hs [extracellular space]

2764. MNXR100082_e
   alpha-N-acetylneuraminosyl-(2->8)-alpha-N-acetylneuraminosyl-(2->3)-beta-D-galactosyl-(1->3)-N-acetyl-beta-D-galactosaminyl-(1->4)-beta-D-galactosyl-(1->4)-beta-D-glucosyl-(11')-N-acylsphing-4-enine [cytosol] <=> alpha-N-acetylneuraminosyl-(2->8)-alpha-N-acetylneuraminosyl-(2->3)-beta-D-galactosyl-(1->3)-N-acetyl-beta-D-galactosaminyl-(1->4)-beta-D-galactosyl-(1->4)-beta-D-glucosyl-(11')-N-acylsphing-4-enine [extracellular space]

2765. MNXR100095_e
   H(+) [cytosol] + GDP [extracellular space] <=> GDP [cytosol] + H(+) [extracellular space]

2766. MNXR100096_e
   GDP [cytosol] <=> GDP [extracellular space]

2767. MNXR100112_e
   geranylgeranyl diphosphate [cytosol] <=> geranylgeranyl diphosphate [extracellular space]

2768. MNXR100149_e
   Glac [cytosol] <=> Glac [extracellular space]

2769. MNXR100178_e
   H(+) [cytosol] + 2-O-(beta-D-glucosyl)-sn-glycerol [cytosol] + ADP [cytosol] + phosphate [cytosol] <=> H2O [cytosol] + ATP [cytosol] + 2-O-(beta-D-glucosyl)-sn-glycerol [extracellular space]

2770. MNXR100179_e
   2-O-(beta-D-glucosyl)-sn-glycerol [cytosol] <=> 2-O-(beta-D-glucosyl)-sn-glycerol [extracellular space]

2771. MNXR100221_e
   H(+) [cytosol] + D-glucarate [cytosol] <=> H(+) [extracellular space] + D-glucarate [extracellular space]

2772. MNXR100222_e
   D-glucarate [cytosol] <=> D-glucarate [extracellular space]

2773. MNXR142488_e
   2 H(+) [cytosol] + D-glucarate [cytosol] <=> 2 H(+) [extracellular space] + D-glucarate [extracellular space]

2774. MNXR100231_e
   1-phospho-alpha-D-glucuronate [cytosol] <=> 1-phospho-alpha-D-glucuronate [extracellular space]

2775. MNXR100234_e
   H(+) [cytosol] + D-glucuronate [cytosol] <=> H(+) [extracellular space] + D-glucuronate [extracellular space]

2776. MNXR100235_e
   D-glucuronate [cytosol] <=> D-glucuronate [extracellular space]

2777. MNXR100278_e
   L-glutamate 5-semialdehyde [cytosol] <=> L-glutamate 5-semialdehyde [extracellular space]

2778. MNXR100298_e
   H(+) [cytosol] + D-glutamate [cytosol] <=> H(+) [extracellular space] + D-glutamate [extracellular space]

2779. MNXR142981_e
   D-glutamate [cytosol] <=> D-glutamate [extracellular space]

2780. MNXR100306_e
   glyoxylate [cytosol] <=> glyoxylate [extracellular space]

2781. MNXR100307_e
   H(+) [cytosol] + glyoxylate [cytosol] <=> H(+) [extracellular space] + glyoxylate [extracellular space]

2782. MNXR100311_e
   D-glyceraldehyde [cytosol] <=> D-glyceraldehyde [extracellular space]

2783. MNXR100318_e
   H(+) [cytosol] + glycerol 2-phosphate(2-) [cytosol] + ADP [cytosol] + phosphate [cytosol] <=> H2O [cytosol] + ATP [cytosol] + glycerol 2-phosphate(2-) [extracellular space]

2784. MNXR100319_e
   glycerol 2-phosphate(2-) [cytosol] <=> glycerol 2-phosphate(2-) [extracellular space]

2785. MNXR126750_e
   glycerol 2-phosphate(2-) [cytosol] + H(+) [extracellular space] + ADP [extracellular space] + phosphate [extracellular space] <=> H2O [extracellular space] + glycerol 2-phosphate(2-) [extracellular space] + ATP [extracellular space]

2786. MNXR137119_e
   H(+) [cytosol] + glycerol 2-phosphate(2-) [cytosol] <=> H(+) [extracellular space] + glycerol 2-phosphate(2-) [extracellular space]

2787. MNXR100322_e
   H(+) [cytosol] + D-glycerate [cytosol] <=> H(+) [extracellular space] + D-glycerate [extracellular space]

2788. MNXR100323_e
   D-glycerate [cytosol] <=> D-glycerate [extracellular space]

2789. MNXR100342_e
   Glyc S [cytosol] <=> Glyc S [extracellular space]

2790. MNXR100346_e
   glycylglycine [cytosol] <=> glycylglycine [extracellular space]

2791. MNXR100362_e
   H(+) [cytosol] + Gly-Sar [cytosol] <=> H(+) [extracellular space] + Gly-Sar [extracellular space]

2792. MNXR142999_e
   Gly-Sar [cytosol] <=> Gly-Sar [extracellular space]

2793. MNXR100373_e
   Heptosyl-glucosyl-heptosyl-heptosyl-kdo2-lipidA [cytosol] + H2O [cytosol] + ATP [cytosol] <=> H(+) [cytosol] + ADP [cytosol] + phosphate [cytosol] + Heptosyl-glucosyl-heptosyl-heptosyl-kdo2-lipidA [extracellular space]

2794. MNXR100375_e
   Heptosyl-glucosyl-heptosyl-heptosyl-kdo2-lipidA (glucosediamine) [cytosol] + H2O [cytosol] + ATP [cytosol] <=> H(+) [cytosol] + ADP [cytosol] + phosphate [cytosol] + Heptosyl-glucosyl-heptosyl-heptosyl-kdo2-lipidA (glucosediamine) [extracellular space]

2795. MNXR100385_e
   H(+) [cytosol] + GMP [cytosol] <=> H(+) [extracellular space] + GMP [extracellular space]

2796. MNXR100089_e
   GMP [cytosol] + GDP-beta-L-fucose [extracellular space] <=> GDP-beta-L-fucose [cytosol] + GMP [extracellular space]

2797. MNXR100090_e
   GMP [cytosol] + GDP-alpha-D-mannose [extracellular space] <=> GDP-alpha-D-mannose [cytosol] + GMP [extracellular space]

2798. MNXR100386_e
   GMP [cytosol] <=> GMP [extracellular space]

2799. MNXR131177_e
   GDP-alpha-D-mannose [cytosol] <=> GDP-alpha-D-mannose [extracellular space]

2800. MNXR125053_e
   GDP-beta-L-fucose [cytosol] <=> GDP-beta-L-fucose [extracellular space]

2801. MNXR100394_e
   Gp1calpha hs [cytosol] <=> Gp1calpha hs [extracellular space]

2802. MNXR100395_e
   alpha-N-acetylneuraminosyl-(2->3)-beta-D-galactosyl-(1->3)-[alpha-N-acetylneuraminosyl-(2->6)]-N-acetyl-beta-D-galactosaminyl-(1->4)-[alpha-N-acetylneuraminosyl-(2->8)-alpha-N-acetylneuraminosyl-(2->8)-alpha-N-acetylneuraminosyl-(2->3)]-beta-D-galactosyl-(1->4)-beta-D-glucosyl-(11')-N-acylsphing-4-enine [cytosol] <=> alpha-N-acetylneuraminosyl-(2->3)-beta-D-galactosyl-(1->3)-[alpha-N-acetylneuraminosyl-(2->6)]-N-acetyl-beta-D-galactosaminyl-(1->4)-[alpha-N-acetylneuraminosyl-(2->8)-alpha-N-acetylneuraminosyl-(2->8)-alpha-N-acetylneuraminosyl-(2->3)]-beta-D-galactosyl-(1->4)-beta-D-glucosyl-(11')-N-acylsphing-4-enine [extracellular space]

2803. MNXR100396_e
   Gp1c hs [cytosol] <=> Gp1c hs [extracellular space]

2804. MNXR100424_e
   Gq1balpha hs [cytosol] <=> Gq1balpha hs [extracellular space]

2805. MNXR100425_e
   alpha-N-acetylneuraminosyl-(2->3)-beta-D-galactosyl-(1->3)-[alpha-N-acetylneuraminosyl-(2->6)]-N-acetyl-beta-D-galactosaminyl-(1->4)-[alpha-N-acetylneuraminosyl-(2->8)-alpha-N-acetylneuraminosyl-(2->3)]-beta-D-galactosyl-(1->4)-beta-D-glucosyl-(11')-N-acylsphing-4-enine [cytosol] <=> alpha-N-acetylneuraminosyl-(2->3)-beta-D-galactosyl-(1->3)-[alpha-N-acetylneuraminosyl-(2->6)]-N-acetyl-beta-D-galactosaminyl-(1->4)-[alpha-N-acetylneuraminosyl-(2->8)-alpha-N-acetylneuraminosyl-(2->3)]-beta-D-galactosyl-(1->4)-beta-D-glucosyl-(11')-N-acylsphing-4-enine [extracellular space]

2806. MNXR100426_e
   Gq1b hs [cytosol] <=> Gq1b hs [extracellular space]

2807. MNXR100428_e
   (2E)-geranyl diphosphate [cytosol] <=> (2E)-geranyl diphosphate [extracellular space]

2808. MNXR135383_e
   4-hydroxybenzoate [cytosol] + (2E)-geranyl diphosphate [extracellular space] <=> 3-geranyl-4-hydroxybenzoate [cytosol] + diphosphate [extracellular space]

2809. MNXR100439_e
   Gt1a hs [cytosol] <=> Gt1a hs [extracellular space]

2810. MNXR100440_e
   alpha-N-acetylneuraminosyl-(2->8)-alpha-N-acetylneuraminosyl-(2->3)-beta-D-galactosyl-(1->3)-N-acetyl-beta-D-galactosaminyl-(1->4)-[alpha-N-acetylneuraminosyl-(2->3)]-beta-D-galactosyl-(1->4)-beta-D-glucosyl-(11')-N-acylsphing-4-enine [cytosol] <=> alpha-N-acetylneuraminosyl-(2->8)-alpha-N-acetylneuraminosyl-(2->3)-beta-D-galactosyl-(1->3)-N-acetyl-beta-D-galactosaminyl-(1->4)-[alpha-N-acetylneuraminosyl-(2->3)]-beta-D-galactosyl-(1->4)-beta-D-glucosyl-(11')-N-acylsphing-4-enine [extracellular space]

2811. MNXR100443_e
   glutathione disulfide [cytosol] <=> glutathione disulfide [extracellular space]

2812. MNXR100444_e
   glutathione disulfide [cytosol] + H2O [cytosol] + ATP [cytosol] <=> H(+) [cytosol] + ADP [cytosol] + phosphate [cytosol] + glutathione disulfide [extracellular space]

2813. MNXR100461_e
   H(+) [cytosol] + GTP [cytosol] + GDP [extracellular space] <=> GDP [cytosol] + H(+) [extracellular space] + GTP [extracellular space]

2814. MNXR100462_e
   GTP [cytosol] <=> GTP [extracellular space]

2815. MNXR100465_e
   guanine [cytosol] <=> guanine [extracellular space]

2816. MNXR100466_e
   H(+) [cytosol] + guanine [cytosol] <=> H(+) [extracellular space] + guanine [extracellular space]

2817. MNXR115567_e
   H(+) [cytosol] + guanine [cytosol] + ADP [cytosol] + phosphate [cytosol] <=> H2O [cytosol] + ATP [cytosol] + guanine [extracellular space]

2818. MNXR126058_e
   guanine [cytosol] + H(+) [extracellular space] + ADP [extracellular space] + phosphate [extracellular space] <=> H2O [extracellular space] + guanine [extracellular space] + ATP [extracellular space]

2819. MNXR100470_e
   L-gulono-1,4-lactone [cytosol] <=> L-gulono-1,4-lactone [extracellular space]

2820. MNXR136671_e
   H(+) [cytosol] + L-gulono-1,4-lactone [cytosol] <=> H(+) [extracellular space] + L-gulono-1,4-lactone [extracellular space]

2821. MNXR100474_e
   L-gulonate [cytosol] <=> L-gulonate [extracellular space]

2822. MNXR100475_e
   H(+) [cytosol] + L-gulonate [cytosol] <=> H(+) [extracellular space] + L-gulonate [extracellular space]

2823. MNXR100564_e
   hyaluronate beta1,4 oligosaccharide [cytosol] <=> hyaluronate beta1,4 oligosaccharide [extracellular space]

2824. MNXR100570_e
   H(+) [cytosol] + 3-(3-hydroxyphenyl)-(2E)-propenoate [cytosol] <=> H(+) [extracellular space] + 3-(3-hydroxyphenyl)-(2E)-propenoate [extracellular space]

2825. MNXR100571_e
   3-(3-hydroxyphenyl)-(2E)-propenoate [cytosol] <=> 3-(3-hydroxyphenyl)-(2E)-propenoate [extracellular space]

2826. MNXR100576_e
   Hcoumarin [cytosol] <=> Hcoumarin [extracellular space]

2827. MNXR100579_e
   H(+) [cytosol] + homocysteine zwitterion [cytosol] <=> H(+) [extracellular space] + homocysteine zwitterion [extracellular space]

2828. MNXR100580_e
   homocysteine zwitterion [cytosol] <=> homocysteine zwitterion [extracellular space]

2829. MNXR100582_e
   (3S)-hydroxydecanoyl-CoA [cytosol] <=> (3S)-hydroxydecanoyl-CoA [extracellular space]

2830. MNXR100584_e
   (2E)-hexadecenoyl-CoA [cytosol] <=> (2E)-hexadecenoyl-CoA [extracellular space]

2831. MNXR100585_e
   (3S)-hydroxydodecanoyl-CoA [cytosol] <=> (3S)-hydroxydodecanoyl-CoA [extracellular space]

2832. MNXR100586_e
   3-hydroxyhexadecanoylcoa [cytosol] <=> 3-hydroxyhexadecanoylcoa [extracellular space]

2833. MNXR100610_e
   Hestratriol [cytosol] <=> Hestratriol [extracellular space]

2834. MNXR100615_e
   Hexacosanoyl CoA n C260CoA [cytosol] <=> Hexacosanoyl CoA n C260CoA [extracellular space]

2835. MNXR100617_e
   Hexccrn [cytosol] <=> Hexccrn [extracellular space]

2836. MNXR100618_e
   3-hydroxyhexadecanoylcarnitine [cytosol] <=> 3-hydroxyhexadecanoylcarnitine [extracellular space]

2837. MNXR100619_e
   all-trans-hexaprenyl diphosphate [cytosol] <=> all-trans-hexaprenyl diphosphate [extracellular space]

2838. MNXR100627_e
   homogentisate [cytosol] <=> homogentisate [extracellular space]

2839. MNXR100661_e
   3-hydroxy-3-methylglutaryl-CoA [cytosol] <=> 3-hydroxy-3-methylglutaryl-CoA [extracellular space]

2840. MNXR100687_e
   Hpdcacrn [cytosol] <=> Hpdcacrn [extracellular space]

2841. MNXR100688_e
   Hpdca [cytosol] <=> Hpdca [extracellular space]

2842. MNXR100689_e
   2 5HPET [cytosol] <=> 2 5HPET [extracellular space]

2843. MNXR100696_e
   H(+) [cytosol] + 3-(3-hydroxyphenyl)propanoate [cytosol] <=> H(+) [extracellular space] + 3-(3-hydroxyphenyl)propanoate [extracellular space]

2844. MNXR100697_e
   3-(3-hydroxyphenyl)propanoate [cytosol] <=> 3-(3-hydroxyphenyl)propanoate [extracellular space]

2845. MNXR100702_e
   3-hydroxypyruvate [cytosol] <=> 3-hydroxypyruvate [extracellular space]

2846. MNXR100703_e
   H(+) [cytosol] + hydroquinone [cytosol] <=> H(+) [extracellular space] + hydroquinone [extracellular space]

2847. MNXR124045_e
   hydroquinone [cytosol] <=> hydroquinone [extracellular space]

2848. MNXR100704_e
   Hretn [cytosol] <=> Hretn [extracellular space]

2849. MNXR100739_e
   Hspg [cytosol] <=> Hspg [extracellular space]

2850. MNXR100742_e
   Htaxol [cytosol] <=> Htaxol [extracellular space]

2851. MNXR100743_e
   (3S)-hydroxytetradecanoyl-CoA [cytosol] <=> (3S)-hydroxytetradecanoyl-CoA [extracellular space]

2852. MNXR100744_e
   3-hydroxytetradecanoylcarnitine [cytosol] <=> 3-hydroxytetradecanoylcarnitine [extracellular space]

2853. MNXR100748_e
   H(+) [cytosol] + hypoxanthine [cytosol] <=> H(+) [extracellular space] + hypoxanthine [extracellular space]

2854. MNXR100749_e
   hypoxanthine [cytosol] <=> hypoxanthine [extracellular space]

2855. MNXR100765_e
   H(+) [cytosol] <=> H(+) [extracellular space]

2856. MNXR100774_e
   isoamyl acetate [cytosol] <=> isoamyl acetate [extracellular space]

2857. MNXR100775_e
   3-methylbutanol [cytosol] <=> 3-methylbutanol [extracellular space]

2858. MNXR100779_e
   isobutyl acetate [cytosol] <=> isobutyl acetate [extracellular space]

2859. MNXR100780_e
   isobutanol [cytosol] <=> isobutanol [extracellular space]

2860. MNXR100791_e
   indole-3-acetaldehyde [cytosol] <=> indole-3-acetaldehyde [extracellular space]

2861. MNXR100803_e
   H(+) [cytosol] + L-idonate [cytosol] <=> H(+) [extracellular space] + L-idonate [extracellular space]

2862. MNXR100804_e
   L-idonate [cytosol] <=> L-idonate [extracellular space]

2863. MNXR100805_e
   Idour [cytosol] <=> Idour [extracellular space]

2864. MNXR100806_e
   H(+) [cytosol] + Idour [cytosol] <=> H(+) [extracellular space] + Idour [extracellular space]

2865. MNXR100809_e
   IDP [cytosol] <=> IDP [extracellular space]

2866. MNXR100831_e
   IMP [cytosol] <=> IMP [extracellular space]

2867. MNXR100832_e
   H(+) [cytosol] + (indol-3-yl)acetate [cytosol] <=> H(+) [extracellular space] + (indol-3-yl)acetate [extracellular space]

2868. MNXR100833_e
   (indol-3-yl)acetate [cytosol] <=> (indol-3-yl)acetate [extracellular space]

2869. MNXR100834_e
   indole-3-ethanol [cytosol] <=> indole-3-ethanol [extracellular space]

2870. MNXR100835_e
   H(+) [cytosol] + indole [cytosol] <=> H(+) [extracellular space] + indole [extracellular space]

2871. MNXR100836_e
   indole [cytosol] <=> indole [extracellular space]

2872. MNXR100876_e
   isopentenyl diphosphate [cytosol] <=> isopentenyl diphosphate [extracellular space]

2873. MNXR100893_e
   ITP [cytosol] <=> ITP [extracellular space]

2874. MNXR100894_e
   3-methylbutanoyl-CoA [cytosol] <=> 3-methylbutanoyl-CoA [extracellular space]

2875. MNXR100895_e
   O-3-methylbutanoyl-(R)-carnitine [cytosol] <=> O-3-methylbutanoyl-(R)-carnitine [extracellular space]

2876. MNXR100943_e
   Ksii core2 [cytosol] <=> Ksii core2 [extracellular space]

2877. MNXR100944_e
   Ksii core4 [cytosol] <=> Ksii core4 [extracellular space]

2878. MNXR100945_e
   Ksi [cytosol] <=> Ksi [extracellular space]

2879. MNXR101003_e
   L-alanyl-D-glutamate [cytosol] <=> L-alanyl-D-glutamate [extracellular space]

2880. MNXR101004_e
   H(+) [cytosol] + L-alanyl-D-glutamate [cytosol] <=> H(+) [extracellular space] + L-alanyl-D-glutamate [extracellular space]

2881. MNXR101005_e
   L-alanyl-L-glutamate [cytosol] <=> L-alanyl-L-glutamate [extracellular space]

2882. MNXR101006_e
   H(+) [cytosol] + L-alanyl-L-glutamate [cytosol] <=> H(+) [extracellular space] + L-alanyl-L-glutamate [extracellular space]

2883. MNXR126989_e
   H(+) [cytosol] + L-alanyl-L-glutamate [cytosol] + ADP [cytosol] + phosphate [cytosol] <=> H2O [cytosol] + ATP [cytosol] + L-alanyl-L-glutamate [extracellular space]

2884. MNXR126990_e
   L-alanyl-L-glutamate [cytosol] + H(+) [extracellular space] + ADP [extracellular space] + phosphate [extracellular space] <=> H2O [extracellular space] + ATP [extracellular space] + L-alanyl-L-glutamate [extracellular space]

2885. MNXR101033_e
   H(+) [cytosol] + ADP [cytosol] + L-cysteate [cytosol] + phosphate [cytosol] <=> H2O [cytosol] + ATP [cytosol] + L-cysteate [extracellular space]

2886. MNXR101035_e
   L-cysteate [cytosol] <=> L-cysteate [extracellular space]

2887. MNXR124424_e
   H(+) [cytosol] + L-cysteate [cytosol] <=> H(+) [extracellular space] + L-cysteate [extracellular space]

2888. MNXR101043_e
   H(+) [cytosol] + Leu-Gly zwitterion [cytosol] <=> H(+) [extracellular space] + Leu-Gly zwitterion [extracellular space]

2889. MNXR143017_e
   Leu-Gly zwitterion [cytosol] <=> Leu-Gly zwitterion [extracellular space]

2890. MNXR101051_e
   H(+) [cytosol] + Leucyl-leucine [cytosol] <=> H(+) [extracellular space] + Leucyl-leucine [extracellular space]

2891. MNXR143018_e
   Leucyl-leucine [cytosol] <=> Leucyl-leucine [extracellular space]

2892. MNXR101064_e
   Lgnccrn [cytosol] <=> Lgnccrn [extracellular space]

2893. MNXR101069_e
   lidocaine [cytosol] <=> lidocaine [extracellular space]

2894. MNXR101070_e
   (4R)-limonene [cytosol] <=> (4R)-limonene [extracellular space]

2895. MNXR101099_e
   H(+) [cytosol] + laminarabiose [cytosol] + ADP [cytosol] + phosphate [cytosol] <=> H2O [cytosol] + ATP [cytosol] + laminarabiose [extracellular space]

2896. MNXR143020_e
   laminarabiose [cytosol] <=> laminarabiose [extracellular space]

2897. MNXR101102_e
   Lneldccrn [cytosol] <=> Lneldccrn [extracellular space]

2898. MNXR101103_e
   Lneldc [cytosol] <=> Lneldc [extracellular space]

2899. MNXR101109_e
   Lnlncacrn [cytosol] <=> Lnlncacrn [extracellular space]

2900. MNXR101111_e
   Lnlncgcoa [cytosol] <=> Lnlncgcoa [extracellular space]

2901. MNXR101113_e
   Lnlncgcrn [cytosol] <=> Lnlncgcrn [extracellular space]

2902. MNXR101130_e
   Lpchol hs [cytosol] <=> Lpchol hs [extracellular space]

2903. MNXR101131_e
   lysophosphatidylcholine [cytosol] <=> lysophosphatidylcholine [extracellular space]

2904. MNXR101271_e
   H(+) [cytosol] + L-lyxopyranose [cytosol] <=> H(+) [extracellular space] + L-lyxopyranose [extracellular space]

2905. MNXR101272_e
   L-lyxopyranose [cytosol] <=> L-lyxopyranose [extracellular space]

2906. MNXR101320_e
   M4mpdol L [cytosol] <=> M4mpdol L [extracellular space]

2907. MNXR101321_e
   M4mpdol U [cytosol] <=> M4mpdol U [extracellular space]

2908. MNXR101322_e
   alpha D Mannosyl 4 beta D mannosyl diacetylchitobiosyldiphosphodolichol [cytosol] <=> alpha D Mannosyl 4 beta D mannosyl diacetylchitobiosyldiphosphodolichol [extracellular space]

2909. MNXR101323_e
   M7masnB [cytosol] <=> M7masnB [extracellular space]

2910. MNXR101324_e
   M8masn [cytosol] <=> M8masn [extracellular space]

2911. MNXR101333_e
   Mag hs [cytosol] <=> Mag hs [extracellular space]

2912. MNXR101334_e
   Monoacylglycerol 2 [cytosol] <=> Monoacylglycerol 2 [extracellular space]

2913. MNXR101340_e
   2 H(+) [cytosol] + (R)-malate [cytosol] <=> 2 H(+) [extracellular space] + (R)-malate [extracellular space]

2914. MNXR101341_e
   (R)-malate [cytosol] <=> (R)-malate [extracellular space]

2915. MNXR101366_e
   H(+) [cytosol] + (R)-malate [cytosol] <=> H(+) [extracellular space] + (R)-malate [extracellular space]

2916. MNXR101352_e
   H(+) [cytosol] + maltoheptaose [cytosol] + ADP [cytosol] + phosphate [cytosol] <=> H2O [cytosol] + ATP [cytosol] + maltoheptaose [extracellular space]

2917. MNXR143024_e
   maltoheptaose [cytosol] <=> maltoheptaose [extracellular space]

2918. MNXR101358_e
   H(+) [cytosol] + alpha-maltotriose [cytosol] + ADP [cytosol] + phosphate [cytosol] <=> H2O [cytosol] + ATP [cytosol] + alpha-maltotriose [extracellular space]

2919. MNXR101359_e
   alpha-maltotriose [cytosol] <=> alpha-maltotriose [extracellular space]

Subsystem: Transport